Reactions with no subsystem in Shewanella oneidensis MR-1 (part 8 of 9)
Subsystem of Luo2022 - iLJ1162-genome-scale metabolic network Shewanella oneidensis MR-1 (matthew169169/aivc), a genome-scale metabolic model of Shewanella oneidensis MR-1. It holds 2286 reactions and 1150 genes.

1595. usage_prot_Q8EEW7
   prot_pool => prot_Q8EEW7  (cytosol)
   Genes: G_SO_2245

1596. usage_prot_Q8EEX2
   prot_pool => prot_Q8EEX2  (cytosol)
   Genes: G_SO_2239

1597. usage_prot_Q8EEX3
   prot_pool => prot_Q8EEX3  (cytosol)
   Genes: G_SO_2238

1598. usage_prot_Q8EEX4
   prot_pool => prot_Q8EEX4  (cytosol)
   Genes: G_SO_2237

1599. usage_prot_Q8EEX5
   prot_pool => prot_Q8EEX5  (cytosol)
   Genes: G_SO_2236

1600. usage_prot_Q8EEY7
   prot_pool => prot_Q8EEY7  (cytosol)
   Genes: G_SO_2222

1601. usage_prot_Q8EEY8
   prot_pool => prot_Q8EEY8  (cytosol)
   Genes: G_SO_2221

1602. usage_prot_Q8EEZ1
   prot_pool => prot_Q8EEZ1  (cytosol)
   Genes: G_SO_2218

1603. usage_prot_Q8EEZ2
   prot_pool => prot_Q8EEZ2  (cytosol)
   Genes: G_SO_2217

1604. usage_prot_Q8EEZ5
   prot_pool => prot_Q8EEZ5  (cytosol)
   Genes: G_SO_2213

1605. usage_prot_Q8EF02
   prot_pool => prot_Q8EF02  (cytosol)
   Genes: G_SO_2203

1606. usage_prot_Q8EF14
   prot_pool => prot_Q8EF14  (cytosol)
   Genes: G_SO_2191

1607. usage_prot_Q8EF17
   prot_pool => prot_Q8EF17  (cytosol)
   Genes: G_SO_2185

1608. usage_prot_Q8EF24
   prot_pool => prot_Q8EF24  (cytosol)
   Genes: G_SO_2178

1609. usage_prot_Q8EF50
   prot_pool => prot_Q8EF50  (cytosol)
   Genes: G_SO_2143

1610. usage_prot_Q8EF55
   prot_pool => prot_Q8EF55  (cytosol)
   Genes: G_SO_2136

1611. usage_prot_Q8EF70
   prot_pool => prot_Q8EF70  (cytosol)
   Genes: G_SO_2116

1612. usage_prot_Q8EF71
   prot_pool => prot_Q8EF71  (cytosol)
   Genes: G_SO_2115

1613. usage_prot_Q8EF74
   prot_pool => prot_Q8EF74  (cytosol)
   Genes: G_SO_2112

1614. usage_prot_Q8EF87
   prot_pool => prot_Q8EF87  (cytosol)
   Genes: G_SO_2098

1615. usage_prot_Q8EF88
   prot_pool => prot_Q8EF88  (cytosol)
   Genes: G_SO_2097

1616. usage_prot_Q8EF94
   prot_pool => prot_Q8EF94  (cytosol)
   Genes: G_SO_2091

1617. usage_prot_Q8EF97
   prot_pool => prot_Q8EF97  (cytosol)
   Genes: G_SO_2088

1618. usage_prot_Q8EF99
   prot_pool => prot_Q8EF99  (cytosol)
   Genes: G_SO_2086

1619. usage_prot_Q8EFA0
   prot_pool => prot_Q8EFA0  (cytosol)
   Genes: G_SO_2085

1620. usage_prot_Q8EFB0
   prot_pool => prot_Q8EFB0  (cytosol)
   Genes: G_SO_2074

1621. usage_prot_Q8EFB1
   prot_pool => prot_Q8EFB1  (cytosol)
   Genes: G_SO_2073

1622. usage_prot_Q8EFB2
   prot_pool => prot_Q8EFB2  (cytosol)
   Genes: G_SO_2072

1623. usage_prot_Q8EFB3
   prot_pool => prot_Q8EFB3  (cytosol)
   Genes: G_SO_2071

1624. usage_prot_Q8EFB4
   prot_pool => prot_Q8EFB4  (cytosol)
   Genes: G_SO_2070

1625. usage_prot_Q8EFB5
   prot_pool => prot_Q8EFB5  (cytosol)
   Genes: G_SO_2069

1626. usage_prot_Q8EFB6
   prot_pool => prot_Q8EFB6  (cytosol)
   Genes: G_SO_2067

1627. usage_prot_Q8EFB8
   prot_pool => prot_Q8EFB8  (cytosol)
   Genes: G_SO_2065

1628. usage_prot_Q8EFC6
   prot_pool => prot_Q8EFC6  (cytosol)
   Genes: G_SO_2055

1629. usage_prot_Q8EFC7
   prot_pool => prot_Q8EFC7  (cytosol)
   Genes: G_SO_2054

1630. usage_prot_Q8EFC9
   prot_pool => prot_Q8EFC9  (cytosol)
   Genes: G_SO_2052

1631. usage_prot_Q8EFD7
   prot_pool => prot_Q8EFD7  (cytosol)
   Genes: G_SO_2044

1632. usage_prot_Q8EFF2
   prot_pool => prot_Q8EFF2  (cytosol)
   Genes: G_SO_2021

1633. usage_prot_Q8EFF3
   prot_pool => prot_Q8EFF3  (cytosol)
   Genes: G_SO_2020

1634. usage_prot_Q8EFF4
   prot_pool => prot_Q8EFF4  (cytosol)
   Genes: G_SO_2019

1635. usage_prot_Q8EFF5
   prot_pool => prot_Q8EFF5  (cytosol)
   Genes: G_SO_2018

1636. usage_prot_Q8EFG0
   prot_pool => prot_Q8EFG0  (cytosol)
   Genes: G_SO_2013

1637. usage_prot_Q8EFG1
   prot_pool => prot_Q8EFG1  (cytosol)
   Genes: G_SO_2012

1638. usage_prot_Q8EFH1
   prot_pool => prot_Q8EFH1  (cytosol)
   Genes: G_SO_2001

1639. usage_prot_Q8EFJ1
   prot_pool => prot_Q8EFJ1  (cytosol)
   Genes: G_SO_1981

1640. usage_prot_Q8EFJ2
   prot_pool => prot_Q8EFJ2  (cytosol)
   Genes: G_SO_1980

1641. usage_prot_Q8EFK0
   prot_pool => prot_Q8EFK0  (cytosol)
   Genes: G_SO_1971

1642. usage_prot_Q8EFK8
   prot_pool => prot_Q8EFK8  (cytosol)
   Genes: G_SO_1963

1643. usage_prot_Q8EFK9
   prot_pool => prot_Q8EFK9  (cytosol)
   Genes: G_SO_1962

1644. usage_prot_Q8EFL0
   prot_pool => prot_Q8EFL0  (cytosol)
   Genes: G_SO_1961

1645. usage_prot_Q8EFL2
   prot_pool => prot_Q8EFL2  (cytosol)
   Genes: G_SO_1959

1646. usage_prot_Q8EFL9
   prot_pool => prot_Q8EFL9  (cytosol)
   Genes: G_SO_1952

1647. usage_prot_Q8EFM2
   prot_pool => prot_Q8EFM2  (cytosol)
   Genes: G_SO_1948

1648. usage_prot_Q8EFM9
   prot_pool => prot_Q8EFM9  (cytosol)
   Genes: G_SO_1941

1649. usage_prot_Q8EFN7
   prot_pool => prot_Q8EFN7  (cytosol)
   Genes: G_SO_1933

1650. usage_prot_Q8EFN8
   prot_pool => prot_Q8EFN8  (cytosol)
   Genes: G_SO_1932

1651. usage_prot_Q8EFN9
   prot_pool => prot_Q8EFN9  (cytosol)
   Genes: G_SO_1931

1652. usage_prot_Q8EFP0
   prot_pool => prot_Q8EFP0  (cytosol)
   Genes: G_SO_1930

1653. usage_prot_Q8EFP1
   prot_pool => prot_Q8EFP1  (cytosol)
   Genes: G_SO_1929

1654. usage_prot_Q8EFP2
   prot_pool => prot_Q8EFP2  (cytosol)
   Genes: G_SO_1928

1655. usage_prot_Q8EFP3
   prot_pool => prot_Q8EFP3  (cytosol)
   Genes: G_SO_1927

1656. usage_prot_Q8EFP4
   prot_pool => prot_Q8EFP4  (cytosol)
   Genes: G_SO_1926

1657. usage_prot_Q8EFP6
   prot_pool => prot_Q8EFP6  (cytosol)
   Genes: G_SO_1924

1658. usage_prot_Q8EFQ7
   prot_pool => prot_Q8EFQ7  (cytosol)
   Genes: G_SO_1912

1659. usage_prot_Q8EFQ9
   prot_pool => prot_Q8EFQ9  (cytosol)
   Genes: G_SO_1910

1660. usage_prot_Q8EFR5
   prot_pool => prot_Q8EFR5  (cytosol)
   Genes: G_SO_1902

1661. usage_prot_Q8EFR9
   prot_pool => prot_Q8EFR9  (cytosol)
   Genes: G_SO_1897

1662. usage_prot_Q8EFS0
   prot_pool => prot_Q8EFS0  (cytosol)
   Genes: G_SO_1896

1663. usage_prot_Q8EFS1
   prot_pool => prot_Q8EFS1  (cytosol)
   Genes: G_SO_1895

1664. usage_prot_Q8EFS2
   prot_pool => prot_Q8EFS2  (cytosol)
   Genes: G_SO_1894

1665. usage_prot_Q8EFS3
   prot_pool => prot_Q8EFS3  (cytosol)
   Genes: G_SO_1893

1666. usage_prot_Q8EFS4
   prot_pool => prot_Q8EFS4  (cytosol)
   Genes: G_SO_1892

1667. usage_prot_Q8EFS5
   prot_pool => prot_Q8EFS5  (cytosol)
   Genes: G_SO_1891

1668. usage_prot_Q8EFT4
   prot_pool => prot_Q8EFT4  (cytosol)
   Genes: G_SO_1882

1669. usage_prot_Q8EFT7
   prot_pool => prot_Q8EFT7  (cytosol)
   Genes: G_SO_1879

1670. usage_prot_Q8EFU3
   prot_pool => prot_Q8EFU3  (cytosol)
   Genes: G_SO_1872

1671. usage_prot_Q8EFU4
   prot_pool => prot_Q8EFU4  (cytosol)
   Genes: G_SO_1871

1672. usage_prot_Q8EFU5
   prot_pool => prot_Q8EFU5  (cytosol)
   Genes: G_SO_1870

1673. usage_prot_Q8EFV3
   prot_pool => prot_Q8EFV3  (cytosol)
   Genes: G_SO_1862

1674. usage_prot_Q8EFV9
   prot_pool => prot_Q8EFV9  (cytosol)
   Genes: G_SO_1856

1675. usage_prot_Q8EFW2
   prot_pool => prot_Q8EFW2  (cytosol)
   Genes: G_SO_1853

1676. usage_prot_Q8EG02
   prot_pool => prot_Q8EG02  (cytosol)
   Genes: G_SO_1812

1677. usage_prot_Q8EG09
   prot_pool => prot_Q8EG09  (cytosol)
   Genes: G_SO_1805

1678. usage_prot_Q8EG10
   prot_pool => prot_Q8EG10  (cytosol)
   Genes: G_SO_1804

1679. usage_prot_Q8EG11
   prot_pool => prot_Q8EG11  (cytosol)
   Genes: G_SO_1803

1680. usage_prot_Q8EG12
   prot_pool => prot_Q8EG12  (cytosol)
   Genes: G_SO_1802

1681. usage_prot_Q8EG13
   prot_pool => prot_Q8EG13  (cytosol)
   Genes: G_SO_1801

1682. usage_prot_Q8EG14
   prot_pool => prot_Q8EG14  (cytosol)
   Genes: G_SO_1800

1683. usage_prot_Q8EG21
   prot_pool => prot_Q8EG21  (cytosol)
   Genes: G_SO_1792

1684. usage_prot_Q8EG22
   prot_pool => prot_Q8EG22  (cytosol)
   Genes: G_SO_1791

1685. usage_prot_Q8EG24
   prot_pool => prot_Q8EG24  (cytosol)
   Genes: G_SO_1789

1686. usage_prot_Q8EG26
   prot_pool => prot_Q8EG26  (cytosol)
   Genes: G_SO_1786

1687. usage_prot_Q8EG28
   prot_pool => prot_Q8EG28  (cytosol)
   Genes: G_SO_1784

1688. usage_prot_Q8EG33
   prot_pool => prot_Q8EG33  (cytosol)
   Genes: G_SO_1779

1689. usage_prot_Q8EG34
   prot_pool => prot_Q8EG34  (cytosol)
   Genes: G_SO_1778

1690. usage_prot_Q8EG35
   prot_pool => prot_Q8EG35  (cytosol)
   Genes: G_SO_1777

1691. usage_prot_Q8EG39
   prot_pool => prot_Q8EG39  (cytosol)
   Genes: G_SO_1771

1692. usage_prot_Q8EG40
   prot_pool => prot_Q8EG40  (cytosol)
   Genes: G_SO_1770

1693. usage_prot_Q8EG41
   prot_pool => prot_Q8EG41  (cytosol)
   Genes: G_SO_1769

1694. usage_prot_Q8EG54
   prot_pool => prot_Q8EG54  (cytosol)
   Genes: G_SO_1755

1695. usage_prot_Q8EG64
   prot_pool => prot_Q8EG64  (cytosol)
   Genes: G_SO_1744

1696. usage_prot_Q8EG82
   prot_pool => prot_Q8EG82  (cytosol)
   Genes: G_SO_1725

1697. usage_prot_Q8EG83
   prot_pool => prot_Q8EG83  (cytosol)
   Genes: G_SO_1724

1698. usage_prot_Q8EG84
   prot_pool => prot_Q8EG84  (cytosol)
   Genes: G_SO_1723

1699. usage_prot_Q8EG90
   prot_pool => prot_Q8EG90  (cytosol)
   Genes: G_SO_1716

1700. usage_prot_Q8EG98
   prot_pool => prot_Q8EG98  (cytosol)
   Genes: G_SO_1708

1701. usage_prot_Q8EGB5
   prot_pool => prot_Q8EGB5  (cytosol)
   Genes: G_SO_1690

1702. usage_prot_Q8EGB6
   prot_pool => prot_Q8EGB6  (cytosol)
   Genes: G_SO_1689

1703. usage_prot_Q8EGC1
   prot_pool => prot_Q8EGC1  (cytosol)
   Genes: G_SO_1683

1704. usage_prot_Q8EGC2
   prot_pool => prot_Q8EGC2  (cytosol)
   Genes: G_SO_1682

1705. usage_prot_Q8EGC3
   prot_pool => prot_Q8EGC3  (cytosol)
   Genes: G_SO_1681

1706. usage_prot_Q8EGC4
   prot_pool => prot_Q8EGC4  (cytosol)
   Genes: G_SO_1680

1707. usage_prot_Q8EGC5
   prot_pool => prot_Q8EGC5  (cytosol)
   Genes: G_SO_1679

1708. usage_prot_Q8EGC6
   prot_pool => prot_Q8EGC6  (cytosol)
   Genes: G_SO_1678

1709. usage_prot_Q8EGC7
   prot_pool => prot_Q8EGC7  (cytosol)
   Genes: G_SO_1677

1710. usage_prot_Q8EGC8
   prot_pool => prot_Q8EGC8  (cytosol)
   Genes: G_SO_1676

1711. usage_prot_Q8EGD3
   prot_pool => prot_Q8EGD3  (cytosol)
   Genes: G_SO_1671

1712. usage_prot_Q8EGD4
   prot_pool => prot_Q8EGD4  (cytosol)
   Genes: G_SO_1670

1713. usage_prot_Q8EGD7
   prot_pool => prot_Q8EGD7  (cytosol)
   Genes: G_SO_1667

1714. usage_prot_Q8EGD8
   prot_pool => prot_Q8EGD8  (cytosol)
   Genes: G_SO_1666

1715. usage_prot_Q8EGD9
   prot_pool => prot_Q8EGD9  (cytosol)
   Genes: G_SO_1665

1716. usage_prot_Q8EGE0
   prot_pool => prot_Q8EGE0  (cytosol)
   Genes: G_SO_1664

1717. usage_prot_Q8EGE9
   prot_pool => prot_Q8EGE9  (cytosol)
   Genes: G_SO_1655

1718. usage_prot_Q8EGF1
   prot_pool => prot_Q8EGF1  (cytosol)
   Genes: G_SO_1653

1719. usage_prot_Q8EGF7
   prot_pool => prot_Q8EGF7  (cytosol)
   Genes: G_SO_1647

1720. usage_prot_Q8EGF9
   prot_pool => prot_Q8EGF9  (cytosol)
   Genes: G_SO_1645

1721. usage_prot_Q8EGG0
   prot_pool => prot_Q8EGG0  (cytosol)
   Genes: G_SO_1644

1722. usage_prot_Q8EGG2
   prot_pool => prot_Q8EGG2  (cytosol)
   Genes: G_SO_1642

1723. usage_prot_Q8EGG3
   prot_pool => prot_Q8EGG3  (cytosol)
   Genes: G_SO_1641

1724. usage_prot_Q8EGG4
   prot_pool => prot_Q8EGG4  (cytosol)
   Genes: G_SO_1640

1725. usage_prot_Q8EGG5
   prot_pool => prot_Q8EGG5  (cytosol)
   Genes: G_SO_1639

1726. usage_prot_Q8EGG9
   prot_pool => prot_Q8EGG9  (cytosol)
   Genes: G_SO_1635

1727. usage_prot_Q8EGH0
   prot_pool => prot_Q8EGH0  (cytosol)
   Genes: G_SO_1634

1728. usage_prot_Q8EGH1
   prot_pool => prot_Q8EGH1  (cytosol)
   Genes: G_SO_1633

1729. usage_prot_Q8EGH2
   prot_pool => prot_Q8EGH2  (cytosol)
   Genes: G_SO_1632

1730. usage_prot_Q8EGH3
   prot_pool => prot_Q8EGH3  (cytosol)
   Genes: G_SO_1631

1731. usage_prot_Q8EGH4
   prot_pool => prot_Q8EGH4  (cytosol)
   Genes: G_SO_1630

1732. usage_prot_Q8EGH5
   prot_pool => prot_Q8EGH5  (cytosol)
   Genes: G_SO_1629

1733. usage_prot_Q8EGH7
   prot_pool => prot_Q8EGH7  (cytosol)
   Genes: G_SO_1627

1734. usage_prot_Q8EGH8
   prot_pool => prot_Q8EGH8  (cytosol)
   Genes: G_SO_1626

1735. usage_prot_Q8EGH9
   prot_pool => prot_Q8EGH9  (cytosol)
   Genes: G_SO_1625

1736. usage_prot_Q8EGI0
   prot_pool => prot_Q8EGI0  (cytosol)
   Genes: G_SO_1624

1737. usage_prot_Q8EGI1
   prot_pool => prot_Q8EGI1  (cytosol)
   Genes: G_SO_1623

1738. usage_prot_Q8EGL6
   prot_pool => prot_Q8EGL6  (cytosol)
   Genes: G_SO_1585

1739. usage_prot_Q8EGN5
   prot_pool => prot_Q8EGN5  (cytosol)
   Genes: G_SO_1565

1740. usage_prot_Q8EGN7
   prot_pool => prot_Q8EGN7  (cytosol)
   Genes: G_SO_1563

1741. usage_prot_Q8EGN9
   prot_pool => prot_Q8EGN9  (cytosol)
   Genes: G_SO_1560

1742. usage_prot_Q8EGP8
   prot_pool => prot_Q8EGP8  (cytosol)
   Genes: G_SO_1550

1743. usage_prot_Q8EGQ7
   prot_pool => prot_Q8EGQ7  (cytosol)
   Genes: G_SO_1538

1744. usage_prot_Q8EGR4
   prot_pool => prot_Q8EGR4  (cytosol)
   Genes: G_SO_1531

1745. usage_prot_Q8EGR8
   prot_pool => prot_Q8EGR8  (cytosol)
   Genes: G_SO_1526

1746. usage_prot_Q8EGR9
   prot_pool => prot_Q8EGR9  (cytosol)
   Genes: G_SO_1525

1747. usage_prot_Q8EGS1
   prot_pool => prot_Q8EGS1  (cytosol)
   Genes: G_SO_1523

1748. usage_prot_Q8EGS2
   prot_pool => prot_Q8EGS2  (cytosol)
   Genes: G_SO_1522

1749. usage_prot_Q8EGS3
   prot_pool => prot_Q8EGS3  (cytosol)
   Genes: G_SO_1521

1750. usage_prot_Q8EGS4
   prot_pool => prot_Q8EGS4  (cytosol)
   Genes: G_SO_1520

1751. usage_prot_Q8EGS5
   prot_pool => prot_Q8EGS5  (cytosol)
   Genes: G_SO_1519

1752. usage_prot_Q8EGS6
   prot_pool => prot_Q8EGS6  (cytosol)
   Genes: G_SO_1518

1753. usage_prot_Q8EGT5
   prot_pool => prot_Q8EGT5  (cytosol)
   Genes: G_SO_1506

1754. usage_prot_Q8EGU2
   prot_pool => prot_Q8EGU2  (cytosol)
   Genes: G_SO_1499

1755. usage_prot_Q8EGU3
   prot_pool => prot_Q8EGU3  (cytosol)
   Genes: G_SO_1498

1756. usage_prot_Q8EGU5
   prot_pool => prot_Q8EGU5  (cytosol)
   Genes: G_SO_1496

1757. usage_prot_Q8EGU7
   prot_pool => prot_Q8EGU7  (cytosol)
   Genes: G_SO_1494

1758. usage_prot_Q8EGU8
   prot_pool => prot_Q8EGU8  (cytosol)
   Genes: G_SO_1493

1759. usage_prot_Q8EGV1
   prot_pool => prot_Q8EGV1  (cytosol)
   Genes: G_SO_1490

1760. usage_prot_Q8EGV7
   prot_pool => prot_Q8EGV7  (cytosol)
   Genes: G_SO_1484

1761. usage_prot_Q8EGV8
   prot_pool => prot_Q8EGV8  (cytosol)
   Genes: G_SO_1483

1762. usage_prot_Q8EGW0
   prot_pool => prot_Q8EGW0  (cytosol)
   Genes: G_SO_1481

1763. usage_prot_Q8EH02
   prot_pool => prot_Q8EH02  (cytosol)
   Genes: G_SO_1430

1764. usage_prot_Q8EH03
   prot_pool => prot_Q8EH03  (cytosol)
   Genes: G_SO_1429

1765. usage_prot_Q8EH04
   prot_pool => prot_Q8EH04  (cytosol)
   Genes: G_SO_1428

1766. usage_prot_Q8EH05
   prot_pool => prot_Q8EH05  (cytosol)
   Genes: G_SO_1427

1767. usage_prot_Q8EH10
   prot_pool => prot_Q8EH10  (cytosol)
   Genes: G_SO_1421

1768. usage_prot_Q8EH21
   prot_pool => prot_Q8EH21  (cytosol)
   Genes: G_SO_1410

1769. usage_prot_Q8EH24
   prot_pool => prot_Q8EH24  (cytosol)
   Genes: G_SO_1407

1770. usage_prot_Q8EH25
   prot_pool => prot_Q8EH25  (cytosol)
   Genes: G_SO_1406

1771. usage_prot_Q8EH30
   prot_pool => prot_Q8EH30  (cytosol)
   Genes: G_SO_1401

1772. usage_prot_Q8EH34
   prot_pool => prot_Q8EH34  (cytosol)
   Genes: G_SO_1397

1773. usage_prot_Q8EH35
   prot_pool => prot_Q8EH35  (cytosol)
   Genes: G_SO_1396

1774. usage_prot_Q8EH39
   prot_pool => prot_Q8EH39  (cytosol)
   Genes: G_SO_1391

1775. usage_prot_Q8EH49
   prot_pool => prot_Q8EH49  (cytosol)
   Genes: G_SO_1381

1776. usage_prot_Q8EH62
   prot_pool => prot_Q8EH62  (cytosol)
   Genes: G_SO_1368

1777. usage_prot_Q8EH63
   prot_pool => prot_Q8EH63  (cytosol)
   Genes: G_SO_1367

1778. usage_prot_Q8EH64
   prot_pool => prot_Q8EH64  (cytosol)
   Genes: G_SO_1366

1779. usage_prot_Q8EH67
   prot_pool => prot_Q8EH67  (cytosol)
   Genes: G_SO_1363

1780. usage_prot_Q8EH68
   prot_pool => prot_Q8EH68  (cytosol)
   Genes: G_SO_1362

1781. usage_prot_Q8EH69
   prot_pool => prot_Q8EH69  (cytosol)
   Genes: G_SO_1361

1782. usage_prot_Q8EH70
   prot_pool => prot_Q8EH70  (cytosol)
   Genes: G_SO_1360

1783. usage_prot_Q8EH72
   prot_pool => prot_Q8EH72  (cytosol)
   Genes: G_SO_1357

1784. usage_prot_Q8EH73
   prot_pool => prot_Q8EH73  (cytosol)
   Genes: G_SO_1356

1785. usage_prot_Q8EH75
   prot_pool => prot_Q8EH75  (cytosol)
   Genes: G_SO_1354

1786. usage_prot_Q8EH77
   prot_pool => prot_Q8EH77  (cytosol)
   Genes: G_SO_1352

1787. usage_prot_Q8EH78
   prot_pool => prot_Q8EH78  (cytosol)
   Genes: G_SO_1351

1788. usage_prot_Q8EH81
   prot_pool => prot_Q8EH81  (cytosol)
   Genes: G_SO_1348

1789. usage_prot_Q8EH88
   prot_pool => prot_Q8EH88  (cytosol)
   Genes: G_SO_1341

1790. usage_prot_Q8EH93
   prot_pool => prot_Q8EH93  (cytosol)
   Genes: G_SO_1336

1791. usage_prot_Q8EH94
   prot_pool => prot_Q8EH94  (cytosol)
   Genes: G_SO_1335

1792. usage_prot_Q8EH96
   prot_pool => prot_Q8EH96  (cytosol)
   Genes: G_SO_1333

1793. usage_prot_Q8EH97
   prot_pool => prot_Q8EH97  (cytosol)
   Genes: G_SO_1332

1794. usage_prot_Q8EH98
   prot_pool => prot_Q8EH98  (cytosol)
   Genes: G_SO_1331

1795. usage_prot_Q8EHA0
   prot_pool => prot_Q8EHA0  (cytosol)
   Genes: G_SO_1329

1796. usage_prot_Q8EHA4
   prot_pool => prot_Q8EHA4  (cytosol)
   Genes: G_SO_1325

1797. usage_prot_Q8EHA5
   prot_pool => prot_Q8EHA5  (cytosol)
   Genes: G_SO_1324

1798. usage_prot_Q8EHA7
   prot_pool => prot_Q8EHA7  (cytosol)
   Genes: G_SO_1322

1799. usage_prot_Q8EHA8
   prot_pool => prot_Q8EHA8  (cytosol)
   Genes: G_SO_1321

1800. usage_prot_Q8EHB3
   prot_pool => prot_Q8EHB3  (cytosol)
   Genes: G_SO_1315

1801. usage_prot_Q8EHC1
   prot_pool => prot_Q8EHC1  (cytosol)
   Genes: G_SO_1307

1802. usage_prot_Q8EHC6
   prot_pool => prot_Q8EHC6  (cytosol)
   Genes: G_SO_1302

1803. usage_prot_Q8EHC7
   prot_pool => prot_Q8EHC7  (cytosol)
   Genes: G_SO_1301

1804. usage_prot_Q8EHC8
   prot_pool => prot_Q8EHC8  (cytosol)
   Genes: G_SO_1300

1805. usage_prot_Q8EHD3
   prot_pool => prot_Q8EHD3  (cytosol)
   Genes: G_SO_1293

1806. usage_prot_Q8EHD4
   prot_pool => prot_Q8EHD4  (cytosol)
   Genes: G_SO_1292

1807. usage_prot_Q8EHD5
   prot_pool => prot_Q8EHD5  (cytosol)
   Genes: G_SO_1291

1808. usage_prot_Q8EHD7
   prot_pool => prot_Q8EHD7  (cytosol)
   Genes: G_SO_1288

1809. usage_prot_Q8EHD9
   prot_pool => prot_Q8EHD9  (cytosol)
   Genes: G_SO_1286

1810. usage_prot_Q8EHE1
   prot_pool => prot_Q8EHE1  (cytosol)
   Genes: G_SO_1284

1811. usage_prot_Q8EHE7
   prot_pool => prot_Q8EHE7  (cytosol)
   Genes: G_SO_1276

1812. usage_prot_Q8EHE8
   prot_pool => prot_Q8EHE8  (cytosol)
   Genes: G_SO_1275

1813. usage_prot_Q8EHE9
   prot_pool => prot_Q8EHE9  (cytosol)
   Genes: G_SO_1274

1814. usage_prot_Q8EHF0
   prot_pool => prot_Q8EHF0  (cytosol)
   Genes: G_SO_1273

1815. usage_prot_Q8EHF1
   prot_pool => prot_Q8EHF1  (cytosol)
   Genes: G_SO_1272

1816. usage_prot_Q8EHF2
   prot_pool => prot_Q8EHF2  (cytosol)
   Genes: G_SO_1271

1817. usage_prot_Q8EHF3
   prot_pool => prot_Q8EHF3  (cytosol)
   Genes: G_SO_1270

1818. usage_prot_Q8EHF4
   prot_pool => prot_Q8EHF4  (cytosol)
   Genes: G_SO_1268

1819. usage_prot_Q8EHF5
   prot_pool => prot_Q8EHF5  (cytosol)
   Genes: G_SO_1267

1820. usage_prot_Q8EHG0
   prot_pool => prot_Q8EHG0  (cytosol)
   Genes: G_SO_1261

1821. usage_prot_Q8EHG3
   prot_pool => prot_Q8EHG3  (cytosol)
   Genes: G_SO_1258

1822. usage_prot_Q8EHI5
   prot_pool => prot_Q8EHI5  (cytosol)
   Genes: G_SO_1236

1823. usage_prot_Q8EHI8
   prot_pool => prot_Q8EHI8  (cytosol)
   Genes: G_SO_1233

1824. usage_prot_Q8EHI9
   prot_pool => prot_Q8EHI9  (cytosol)
   Genes: G_SO_1232

1825. usage_prot_Q8EHJ8
   prot_pool => prot_Q8EHJ8  (cytosol)
   Genes: G_SO_1223

1826. usage_prot_Q8EHK0
   prot_pool => prot_Q8EHK0  (cytosol)
   Genes: G_SO_1221

1827. usage_prot_Q8EHK2
   prot_pool => prot_Q8EHK2  (cytosol)
   Genes: G_SO_1219

1828. usage_prot_Q8EHK3
   prot_pool => prot_Q8EHK3  (cytosol)
   Genes: G_SO_1218

1829. usage_prot_Q8EHK4
   prot_pool => prot_Q8EHK4  (cytosol)
   Genes: G_SO_1217

1830. usage_prot_Q8EHK7
   prot_pool => prot_Q8EHK7  (cytosol)
   Genes: G_SO_1214

1831. usage_prot_Q8EHK8
   prot_pool => prot_Q8EHK8  (cytosol)
   Genes: G_SO_1213

1832. usage_prot_Q8EHL3
   prot_pool => prot_Q8EHL3  (cytosol)
   Genes: G_SO_1207

1833. usage_prot_Q8EHL6
   prot_pool => prot_Q8EHL6  (cytosol)
   Genes: G_SO_1203

1834. usage_prot_Q8EHL9
   prot_pool => prot_Q8EHL9  (cytosol)
   Genes: G_SO_1200

1835. usage_prot_Q8EHM0
   prot_pool => prot_Q8EHM0  (cytosol)
   Genes: G_SO_1199

1836. usage_prot_Q8EHM1
   prot_pool => prot_Q8EHM1  (cytosol)
   Genes: G_SO_1198

1837. usage_prot_Q8EHM2
   prot_pool => prot_Q8EHM2  (cytosol)
   Genes: G_SO_1197

1838. usage_prot_Q8EHN6
   prot_pool => prot_Q8EHN6  (cytosol)
   Genes: G_SO_1183

1839. usage_prot_Q8EHP0
   prot_pool => prot_Q8EHP0  (cytosol)
   Genes: G_SO_1178

1840. usage_prot_Q8EHP4
   prot_pool => prot_Q8EHP4  (cytosol)
   Genes: G_SO_1174

1841. usage_prot_Q8EHP6
   prot_pool => prot_Q8EHP6  (cytosol)
   Genes: G_SO_1172

1842. usage_prot_Q8EHP9
   prot_pool => prot_Q8EHP9  (cytosol)
   Genes: G_SO_1168

1843. usage_prot_Q8EHQ3
   prot_pool => prot_Q8EHQ3  (cytosol)
   Genes: G_SO_1164

1844. usage_prot_Q8EHQ9
   prot_pool => prot_Q8EHQ9  (cytosol)
   Genes: G_SO_1158

1845. usage_prot_Q8EHR7
   prot_pool => prot_Q8EHR7  (cytosol)
   Genes: G_SO_1150

1846. usage_prot_Q8EHS2
   prot_pool => prot_Q8EHS2  (cytosol)
   Genes: G_SO_1145

1847. usage_prot_Q8EHS5
   prot_pool => prot_Q8EHS5  (cytosol)
   Genes: G_SO_1142

1848. usage_prot_Q8EHS6
   prot_pool => prot_Q8EHS6  (cytosol)
   Genes: G_SO_1141

1849. usage_prot_Q8EHS7
   prot_pool => prot_Q8EHS7  (cytosol)
   Genes: G_SO_1140

1850. usage_prot_Q8EHT9
   prot_pool => prot_Q8EHT9  (cytosol)
   Genes: G_SO_1124

1851. usage_prot_Q8EHU1
   prot_pool => prot_Q8EHU1  (cytosol)
   Genes: G_SO_1122

1852. usage_prot_Q8EHU2
   prot_pool => prot_Q8EHU2  (cytosol)
   Genes: G_SO_1121

1853. usage_prot_Q8EHU3
   prot_pool => prot_Q8EHU3  (cytosol)
   Genes: G_SO_1120

1854. usage_prot_Q8EHU6
   prot_pool => prot_Q8EHU6  (cytosol)
   Genes: G_SO_1117

1855. usage_prot_Q8EHU8
   prot_pool => prot_Q8EHU8  (cytosol)
   Genes: G_SO_1115

1856. usage_prot_Q8EHV0
   prot_pool => prot_Q8EHV0  (cytosol)
   Genes: G_SO_1112

1857. usage_prot_Q8EHV1
   prot_pool => prot_Q8EHV1  (cytosol)
   Genes: G_SO_1111

1858. usage_prot_Q8EHV4
   prot_pool => prot_Q8EHV4  (cytosol)
   Genes: G_SO_1108

1859. usage_prot_Q8EHV5
   prot_pool => prot_Q8EHV5  (cytosol)
   Genes: G_SO_1107

1860. usage_prot_Q8EHV6
   prot_pool => prot_Q8EHV6  (cytosol)
   Genes: G_SO_1106

1861. usage_prot_Q8EHV7
   prot_pool => prot_Q8EHV7  (cytosol)
   Genes: G_SO_1105

1862. usage_prot_Q8EHV8
   prot_pool => prot_Q8EHV8  (cytosol)
   Genes: G_SO_1104

1863. usage_prot_Q8EHV9
   prot_pool => prot_Q8EHV9  (cytosol)
   Genes: G_SO_1103

1864. usage_prot_Q8EHW1
   prot_pool => prot_Q8EHW1  (cytosol)
   Genes: G_SO_1101

1865. usage_prot_Q8EHW2
   prot_pool => prot_Q8EHW2  (cytosol)
   Genes: G_SO_1100

1866. usage_prot_Q8EHW4
   prot_pool => prot_Q8EHW4  (cytosol)
   Genes: G_SO_1098

1867. usage_prot_Q8EHX2
   prot_pool => prot_Q8EHX2  (cytosol)
   Genes: G_SO_1087

1868. usage_prot_Q8EHY0
   prot_pool => prot_Q8EHY0  (cytosol)
   Genes: G_SO_1074

1869. usage_prot_Q8EHY4
   prot_pool => prot_Q8EHY4  (cytosol)
   Genes: G_SO_1070

1870. usage_prot_Q8EHZ2
   prot_pool => prot_Q8EHZ2  (cytosol)
   Genes: G_SO_1062

1871. usage_prot_Q8EHZ5
   prot_pool => prot_Q8EHZ5  (cytosol)
   Genes: G_SO_1059

1872. usage_prot_Q8EI01
   prot_pool => prot_Q8EI01  (cytosol)
   Genes: G_SO_1052

1873. usage_prot_Q8EI09
   prot_pool => prot_Q8EI09  (cytosol)
   Genes: G_SO_1044

1874. usage_prot_Q8EI10
   prot_pool => prot_Q8EI10  (cytosol)
   Genes: G_SO_1043

1875. usage_prot_Q8EI11
   prot_pool => prot_Q8EI11  (cytosol)
   Genes: G_SO_1042

1876. usage_prot_Q8EI14
   prot_pool => prot_Q8EI14  (cytosol)
   Genes: G_SO_1039

1877. usage_prot_Q8EI15
   prot_pool => prot_Q8EI15  (cytosol)
   Genes: G_SO_1038

1878. usage_prot_Q8EI16
   prot_pool => prot_Q8EI16  (cytosol)
   Genes: G_SO_1037

1879. usage_prot_Q8EI17
   prot_pool => prot_Q8EI17  (cytosol)
   Genes: G_SO_1036

1880. usage_prot_Q8EI18
   prot_pool => prot_Q8EI18  (cytosol)
   Genes: G_SO_1035

1881. usage_prot_Q8EI19
   prot_pool => prot_Q8EI19  (cytosol)
   Genes: G_SO_1034

1882. usage_prot_Q8EI20
   prot_pool => prot_Q8EI20  (cytosol)
   Genes: G_SO_1033

1883. usage_prot_Q8EI22
   prot_pool => prot_Q8EI22  (cytosol)
   Genes: G_SO_1031

1884. usage_prot_Q8EI23
   prot_pool => prot_Q8EI23  (cytosol)
   Genes: G_SO_1030

1885. usage_prot_Q8EI29
   prot_pool => prot_Q8EI29  (cytosol)
   Genes: G_SO_1021

1886. usage_prot_Q8EI30
   prot_pool => prot_Q8EI30  (cytosol)
   Genes: G_SO_1020

1887. usage_prot_Q8EI31
   prot_pool => prot_Q8EI31  (cytosol)
   Genes: G_SO_1019

1888. usage_prot_Q8EI32
   prot_pool => prot_Q8EI32  (cytosol)
   Genes: G_SO_1018

1889. usage_prot_Q8EI33
   prot_pool => prot_Q8EI33  (cytosol)
   Genes: G_SO_1017

1890. usage_prot_Q8EI34
   prot_pool => prot_Q8EI34  (cytosol)
   Genes: G_SO_1016

1891. usage_prot_Q8EI35
   prot_pool => prot_Q8EI35  (cytosol)
   Genes: G_SO_1015

1892. usage_prot_Q8EI36
   prot_pool => prot_Q8EI36  (cytosol)
   Genes: G_SO_1014

1893. usage_prot_Q8EI37
   prot_pool => prot_Q8EI37  (cytosol)
   Genes: G_SO_1013

1894. usage_prot_Q8EI38
   prot_pool => prot_Q8EI38  (cytosol)
   Genes: G_SO_1012

1895. usage_prot_Q8EI39
   prot_pool => prot_Q8EI39  (cytosol)
   Genes: G_SO_1011

1896. usage_prot_Q8EI40
   prot_pool => prot_Q8EI40  (cytosol)
   Genes: G_SO_1010

1897. usage_prot_Q8EI41
   prot_pool => prot_Q8EI41  (cytosol)
   Genes: G_SO_1009

1898. usage_prot_Q8EI43
   prot_pool => prot_Q8EI43  (cytosol)
   Genes: G_SO_1007

1899. usage_prot_Q8EI44
   prot_pool => prot_Q8EI44  (cytosol)
   Genes: G_SO_1006

1900. usage_prot_Q8EI49
   prot_pool => prot_Q8EI49  (cytosol)
   Genes: G_SO_1001

1901. usage_prot_Q8EI58
   prot_pool => prot_Q8EI58  (cytosol)
   Genes: G_SO_0992

1902. usage_prot_Q8EI61
   prot_pool => prot_Q8EI61  (cytosol)
   Genes: G_SO_0988

1903. usage_prot_Q8EI63
   prot_pool => prot_Q8EI63  (cytosol)
   Genes: G_SO_0986

1904. usage_prot_Q8EI69
   prot_pool => prot_Q8EI69  (cytosol)
   Genes: G_SO_0978

1905. usage_prot_Q8EI78
   prot_pool => prot_Q8EI78  (cytosol)
   Genes: G_SO_0968

1906. usage_prot_Q8EI84
   prot_pool => prot_Q8EI84  (cytosol)
   Genes: G_SO_0960

1907. usage_prot_Q8EI85
   prot_pool => prot_Q8EI85  (cytosol)
   Genes: G_SO_0959

1908. usage_prot_Q8EI88
   prot_pool => prot_Q8EI88  (cytosol)
   Genes: G_SO_0956

1909. usage_prot_Q8EI94
   prot_pool => prot_Q8EI94  (cytosol)
   Genes: G_SO_0949

1910. usage_prot_Q8EIA8
   prot_pool => prot_Q8EIA8  (cytosol)
   Genes: G_SO_0935

1911. usage_prot_Q8EIB0
   prot_pool => prot_Q8EIB0  (cytosol)
   Genes: G_SO_0933

1912. usage_prot_Q8EIB1
   prot_pool => prot_Q8EIB1  (cytosol)
   Genes: G_SO_0932

1913. usage_prot_Q8EIB2
   prot_pool => prot_Q8EIB2  (cytosol)
   Genes: G_SO_0931

1914. usage_prot_Q8EIB3
   prot_pool => prot_Q8EIB3  (cytosol)
   Genes: G_SO_0930

1915. usage_prot_Q8EIB4
   prot_pool => prot_Q8EIB4  (cytosol)
   Genes: G_SO_0929

1916. usage_prot_Q8EIC1
   prot_pool => prot_Q8EIC1  (cytosol)
   Genes: G_SO_0922

1917. usage_prot_Q8EIC4
   prot_pool => prot_Q8EIC4  (cytosol)
   Genes: G_SO_0919

1918. usage_prot_Q8EIC9
   prot_pool => prot_Q8EIC9  (cytosol)
   Genes: G_SO_0914

1919. usage_prot_Q8EID5
   prot_pool => prot_Q8EID5  (cytosol)
   Genes: G_SO_0907

1920. usage_prot_Q8EID6
   prot_pool => prot_Q8EID6  (cytosol)
   Genes: G_SO_0906

1921. usage_prot_Q8EID7
   prot_pool => prot_Q8EID7  (cytosol)
   Genes: G_SO_0905

1922. usage_prot_Q8EID8
   prot_pool => prot_Q8EID8  (cytosol)
   Genes: G_SO_0904

1923. usage_prot_Q8EID9
   prot_pool => prot_Q8EID9  (cytosol)
   Genes: G_SO_0903

1924. usage_prot_Q8EIE0
   prot_pool => prot_Q8EIE0  (cytosol)
   Genes: G_SO_0902

1925. usage_prot_Q8EIE2
   prot_pool => prot_Q8EIE2  (cytosol)
   Genes: G_SO_0900

1926. usage_prot_Q8EIE7
   prot_pool => prot_Q8EIE7  (cytosol)
   Genes: G_SO_0895

1927. usage_prot_Q8EIF1
   prot_pool => prot_Q8EIF1  (cytosol)
   Genes: G_SO_0888

1928. usage_prot_Q8EIF2
   prot_pool => prot_Q8EIF2  (cytosol)
   Genes: G_SO_0887

1929. usage_prot_Q8EIF4
   prot_pool => prot_Q8EIF4  (cytosol)
   Genes: G_SO_0885

1930. usage_prot_Q8EIF6
   prot_pool => prot_Q8EIF6  (cytosol)
   Genes: G_SO_0883

1931. usage_prot_Q8EIG1
   prot_pool => prot_Q8EIG1  (cytosol)
   Genes: G_SO_0878

1932. usage_prot_Q8EIG3
   prot_pool => prot_Q8EIG3  (cytosol)
   Genes: G_SO_0876

1933. usage_prot_Q8EIG8
   prot_pool => prot_Q8EIG8  (cytosol)
   Genes: G_SO_0871

1934. usage_prot_Q8EIG9
   prot_pool => prot_Q8EIG9  (cytosol)
   Genes: G_SO_0870

1935. usage_prot_Q8EIH0
   prot_pool => prot_Q8EIH0  (cytosol)
   Genes: G_SO_0869

1936. usage_prot_Q8EIH7
   prot_pool => prot_Q8EIH7  (cytosol)
   Genes: G_SO_0862

1937. usage_prot_Q8EII1
   prot_pool => prot_Q8EII1  (cytosol)
   Genes: G_SO_0858

1938. usage_prot_Q8EIJ0
   prot_pool => prot_Q8EIJ0  (cytosol)
   Genes: G_SO_0849

1939. usage_prot_Q8EIJ1
   prot_pool => prot_Q8EIJ1  (cytosol)
   Genes: G_SO_0848

1940. usage_prot_Q8EIJ2
   prot_pool => prot_Q8EIJ2  (cytosol)
   Genes: G_SO_0847

1941. usage_prot_Q8EIJ3
   prot_pool => prot_Q8EIJ3  (cytosol)
   Genes: G_SO_0846

1942. usage_prot_Q8EIJ4
   prot_pool => prot_Q8EIJ4  (cytosol)
   Genes: G_SO_0845

1943. usage_prot_Q8EIJ9
   prot_pool => prot_Q8EIJ9  (cytosol)
   Genes: G_SO_0840

1944. usage_prot_Q8EIK2
   prot_pool => prot_Q8EIK2  (cytosol)
   Genes: G_SO_0837

1945. usage_prot_Q8EIK8
   prot_pool => prot_Q8EIK8  (cytosol)
   Genes: G_SO_0831

1946. usage_prot_Q8EIK9
   prot_pool => prot_Q8EIK9  (cytosol)
   Genes: G_SO_0830

1947. usage_prot_Q8EIL2
   prot_pool => prot_Q8EIL2  (cytosol)
   Genes: G_SO_0827

1948. usage_prot_Q8EIL3
   prot_pool => prot_Q8EIL3  (cytosol)
   Genes: G_SO_0826

1949. usage_prot_Q8EIM0
   prot_pool => prot_Q8EIM0  (cytosol)
   Genes: G_SO_0818

1950. usage_prot_Q8EIM3
   prot_pool => prot_Q8EIM3  (cytosol)
   Genes: G_SO_0815

1951. usage_prot_Q8EIM7
   prot_pool => prot_Q8EIM7  (cytosol)
   Genes: G_SO_0811

1952. usage_prot_Q8EIM8
   prot_pool => prot_Q8EIM8  (cytosol)
   Genes: G_SO_0810

1953. usage_prot_Q8EIN0
   prot_pool => prot_Q8EIN0  (cytosol)
   Genes: G_SO_0807

1954. usage_prot_Q8EIN1
   prot_pool => prot_Q8EIN1  (cytosol)
   Genes: G_SO_0806

1955. usage_prot_Q8EIN2
   prot_pool => prot_Q8EIN2  (cytosol)
   Genes: G_SO_0805

1956. usage_prot_Q8EIN6
   prot_pool => prot_Q8EIN6  (cytosol)
   Genes: G_SO_0801

1957. usage_prot_Q8EIQ6
   prot_pool => prot_Q8EIQ6  (cytosol)
   Genes: G_SO_0781

1958. usage_prot_Q8EIQ7
   prot_pool => prot_Q8EIQ7  (cytosol)
   Genes: G_SO_0780

1959. usage_prot_Q8EIQ8
   prot_pool => prot_Q8EIQ8  (cytosol)
   Genes: G_SO_0779

1960. usage_prot_Q8EIQ9
   prot_pool => prot_Q8EIQ9  (cytosol)
   Genes: G_SO_0778

1961. usage_prot_Q8EIR0
   prot_pool => prot_Q8EIR0  (cytosol)
   Genes: G_SO_0777

1962. usage_prot_Q8EIR3
   prot_pool => prot_Q8EIR3  (cytosol)
   Genes: G_SO_0774

1963. usage_prot_Q8EIR4
   prot_pool => prot_Q8EIR4  (cytosol)
   Genes: G_SO_0772

1964. usage_prot_Q8EIS0
   prot_pool => prot_Q8EIS0  (cytosol)
   Genes: G_SO_0765

1965. usage_prot_Q8EIS3
   prot_pool => prot_Q8EIS3  (cytosol)
   Genes: G_SO_0762

1966. usage_prot_Q8EIS5
   prot_pool => prot_Q8EIS5  (cytosol)
   Genes: G_SO_0760

1967. usage_prot_Q8EIS9
   prot_pool => prot_Q8EIS9  (cytosol)
   Genes: G_SO_0756

1968. usage_prot_Q8EIT1
   prot_pool => prot_Q8EIT1  (cytosol)
   Genes: G_SO_0754

1969. usage_prot_Q8EIT4
   prot_pool => prot_Q8EIT4  (cytosol)
   Genes: G_SO_0750

1970. usage_prot_Q8EIT7
   prot_pool => prot_Q8EIT7  (cytosol)
   Genes: G_SO_0747

1971. usage_prot_Q8EIT8
   prot_pool => prot_Q8EIT8  (cytosol)
   Genes: G_SO_0746

1972. usage_prot_Q8EIU0
   prot_pool => prot_Q8EIU0  (cytosol)
   Genes: G_SO_0744

1973. usage_prot_Q8EIU1
   prot_pool => prot_Q8EIU1  (cytosol)
   Genes: G_SO_0743

1974. usage_prot_Q8EIU2
   prot_pool => prot_Q8EIU2  (cytosol)
   Genes: G_SO_0742

1975. usage_prot_Q8EIU3
   prot_pool => prot_Q8EIU3  (cytosol)
   Genes: G_SO_0741

1976. usage_prot_Q8EIU4
   prot_pool => prot_Q8EIU4  (cytosol)
   Genes: G_SO_0740

1977. usage_prot_Q8EIV5
   prot_pool => prot_Q8EIV5  (cytosol)
   Genes: G_SO_0725

1978. usage_prot_Q8EIW2
   prot_pool => prot_Q8EIW2  (cytosol)
   Genes: G_SO_0717

1979. usage_prot_Q8EIW3
   prot_pool => prot_Q8EIW3  (cytosol)
   Genes: G_SO_0716

1980. usage_prot_Q8EIW4
   prot_pool => prot_Q8EIW4  (cytosol)
   Genes: G_SO_0715

1981. usage_prot_Q8EIW5
   prot_pool => prot_Q8EIW5  (cytosol)
   Genes: G_SO_0714

1982. usage_prot_Q8EIX5
   prot_pool => prot_Q8EIX5  (cytosol)
   Genes: G_SO_0702

1983. usage_prot_Q8EIY1
   prot_pool => prot_Q8EIY1  (cytosol)
   Genes: G_SO_0696

1984. usage_prot_Q8EIY2
   prot_pool => prot_Q8EIY2  (cytosol)
   Genes: G_SO_0695

1985. usage_prot_Q8EIY3
   prot_pool => prot_Q8EIY3  (cytosol)
   Genes: G_SO_0694

1986. usage_prot_Q8EIY4
   prot_pool => prot_Q8EIY4  (cytosol)
   Genes: G_SO_0693

1987. usage_prot_Q8EJ40
   prot_pool => prot_Q8EJ40  (cytosol)
   Genes: G_SO_0633

1988. usage_prot_Q8EJ54
   prot_pool => prot_Q8EJ54  (cytosol)
   Genes: G_SO_0619

1989. usage_prot_Q8EJ55
   prot_pool => prot_Q8EJ55  (cytosol)
   Genes: G_SO_0618

1990. usage_prot_Q8EJ59
   prot_pool => prot_Q8EJ59  (cytosol)
   Genes: G_SO_0613

1991. usage_prot_Q8EJ62
   prot_pool => prot_Q8EJ62  (cytosol)
   Genes: G_SO_0610

1992. usage_prot_Q8EJ63
   prot_pool => prot_Q8EJ63  (cytosol)
   Genes: G_SO_0609

1993. usage_prot_Q8EJ64
   prot_pool => prot_Q8EJ64  (cytosol)
   Genes: G_SO_0608

1994. usage_prot_Q8EJ71
   prot_pool => prot_Q8EJ71  (cytosol)
   Genes: G_SO_0600

1995. usage_prot_Q8EJ79
   prot_pool => prot_Q8EJ79  (cytosol)
   Genes: G_SO_0591

1996. usage_prot_Q8EJ80
   prot_pool => prot_Q8EJ80  (cytosol)
   Genes: G_SO_0588

1997. usage_prot_Q8EJ81
   prot_pool => prot_Q8EJ81  (cytosol)
   Genes: G_SO_0587

1998. usage_prot_Q8EJ83
   prot_pool => prot_Q8EJ83  (cytosol)
   Genes: G_SO_0585

1999. usage_prot_Q8EJ86
   prot_pool => prot_Q8EJ86  (cytosol)
   Genes: G_SO_0582

2000. usage_prot_Q8EJ96
   prot_pool => prot_Q8EJ96  (cytosol)
   Genes: G_SO_0572

2001. usage_prot_Q8EJA1
   prot_pool => prot_Q8EJA1  (cytosol)
   Genes: G_SO_0567

2002. usage_prot_Q8EJA2
   prot_pool => prot_Q8EJA2  (cytosol)
   Genes: G_SO_0566

2003. usage_prot_Q8EJA3
   prot_pool => prot_Q8EJA3  (cytosol)
   Genes: G_SO_0565

2004. usage_prot_Q8EJA7
   prot_pool => prot_Q8EJA7  (cytosol)
   Genes: G_SO_0560

2005. usage_prot_Q8EJC9
   prot_pool => prot_Q8EJC9  (cytosol)
   Genes: G_SO_0538

2006. usage_prot_Q8EJD3
   prot_pool => prot_Q8EJD3  (cytosol)
   Genes: G_SO_0534

2007. usage_prot_Q8EJD4
   prot_pool => prot_Q8EJD4  (cytosol)
   Genes: G_SO_0533

2008. usage_prot_Q8EJD7
   prot_pool => prot_Q8EJD7  (cytosol)
   Genes: G_SO_0530

2009. usage_prot_Q8EJE7
   prot_pool => prot_Q8EJE7  (cytosol)
   Genes: G_SO_0520

2010. usage_prot_Q8EJF5
   prot_pool => prot_Q8EJF5  (cytosol)
   Genes: G_SO_0512

2011. usage_prot_Q8EJF6
   prot_pool => prot_Q8EJF6  (cytosol)
   Genes: G_SO_0511

2012. usage_prot_Q8EJG1
   prot_pool => prot_Q8EJG1  (cytosol)
   Genes: G_SO_0506

2013. usage_prot_Q8EJG2
   prot_pool => prot_Q8EJG2  (cytosol)
   Genes: G_SO_0505

2014. usage_prot_Q8EJG3
   prot_pool => prot_Q8EJG3  (cytosol)
   Genes: G_SO_0504

2015. usage_prot_Q8EJH7
   prot_pool => prot_Q8EJH7  (cytosol)
   Genes: G_SO_0488

2016. usage_prot_Q8EJH8
   prot_pool => prot_Q8EJH8  (cytosol)
   Genes: G_SO_0487

2017. usage_prot_Q8EJH9
   prot_pool => prot_Q8EJH9  (cytosol)
   Genes: G_SO_0486

2018. usage_prot_Q8EJI1
   prot_pool => prot_Q8EJI1  (cytosol)
   Genes: G_SO_0484

2019. usage_prot_Q8EJI2
   prot_pool => prot_Q8EJI2  (cytosol)
   Genes: G_SO_0483

2020. usage_prot_Q8EJI6
   prot_pool => prot_Q8EJI6  (cytosol)
   Genes: G_SO_0479

2021. usage_prot_Q8EJJ2
   prot_pool => prot_Q8EJJ2  (cytosol)
   Genes: G_SO_0471

2022. usage_prot_Q8EJJ5
   prot_pool => prot_Q8EJJ5  (cytosol)
   Genes: G_SO_0468

2023. usage_prot_Q8EJJ6
   prot_pool => prot_Q8EJJ6  (cytosol)
   Genes: G_SO_0467

2024. usage_prot_Q8EJL1
   prot_pool => prot_Q8EJL1  (cytosol)
   Genes: G_SO_0452

2025. usage_prot_Q8EJL9
   prot_pool => prot_Q8EJL9  (cytosol)
   Genes: G_SO_0444